A KEGG organism pathway
Organism: Acutalibacter muris (Prokaryotes > Bacteria > Clostridia > Acutalibacter)
Genes are placed on KEGG's reference pathway by orthology. The organism may not use every step.

Reaction sequence 1 (genes listed for only part of it)
Step 1: CO2 + D-Ribulose 1,5-bisphosphate <=> 3-Phospho-D-glycerate. Reaction R00024. No gene is listed for this step.
Step 2: 3-Phospho-D-glycerate <=> 3-Phospho-D-glyceroyl phosphate. ATP + 3-Phospho-D-glycerate <=> ADP + 3-Phospho-D-glyceroyl phosphate (R01512, EC 2.7.2.3). Catalysed by phosphoglycerate kinase: ADH66_04350.
Step 3: 3-Phospho-D-glyceroyl phosphate <=> D-Glyceraldehyde 3-phosphate. D-Glyceraldehyde 3-phosphate + Orthophosphate + NAD+ <=> 3-Phospho-D-glyceroyl phosphate + NADH + H+ (R01061, EC 1.2.1.12). Catalysed by glyceraldehyde 3-phosphate dehydrogenase (phosphorylating): ADH66_13725.
Step 4: D-Glyceraldehyde 3-phosphate <=> Glycerone phosphate (R01015, EC 5.3.1.1). Catalysed by triosephosphate isomerase (TIM): ADH66_04345.
Step 5: D-Glyceraldehyde 3-phosphate + Glycerone phosphate <=> D-Fructose 1,6-bisphosphate. D-Fructose 1,6-bisphosphate <=> Glycerone phosphate + D-Glyceraldehyde 3-phosphate (R01068, EC 4.1.2.13). Catalysed by fructose-bisphosphate aldolase, class II: ADH66_05490, ADH66_11675.
Step 6: D-Fructose 1,6-bisphosphate <=> D-Fructose 6-phosphate. Reaction R00762. No gene is listed for this step.
Step 7: D-Fructose 6-phosphate + D-Glyceraldehyde 3-phosphate <=> D-Erythrose 4-phosphate + D-Xylulose 5-phosphate (R01067, EC 2.2.1.1). Catalysed by transketolase: ADH66_03020, ADH66_03025, ADH66_07385, ADH66_07390, ADH66_11435, ADH66_11440.
Step 8: D-Erythrose 4-phosphate + Glycerone phosphate <=> Sedoheptulose 1,7-bisphosphate. Sedoheptulose 1,7-bisphosphate <=> Glycerone phosphate + D-Erythrose 4-phosphate (R01829, EC 4.1.2.13). Catalysed by fructose-bisphosphate aldolase, class II: ADH66_05490, ADH66_11675.
Step 9: From the product of step 7: D-Erythrose 4-phosphate + D-Fructose 6-phosphate <=> Sedoheptulose 7-phosphate + D-Glyceraldehyde 3-phosphate. Reaction R08575. No gene is listed for this step.
Step 10: From the product of step 8: Sedoheptulose 1,7-bisphosphate <=> Sedoheptulose 7-phosphate. Reaction R01845. No gene is listed for this step.
Step 11: Sedoheptulose 7-phosphate + D-Glyceraldehyde 3-phosphate <=> D-Ribose 5-phosphate + D-Xylulose 5-phosphate (R01641, EC 2.2.1.1). Catalysed by transketolase: ADH66_03020, ADH66_03025, ADH66_07385, ADH66_07390, ADH66_11435, ADH66_11440.
Step 12: D-Ribose 5-phosphate <=> D-Ribulose 5-phosphate (R01056, EC 5.3.1.6). Catalysed by ribose 5-phosphate isomerase B: ADH66_10350.
Step 13: From the product of step 11: D-Xylulose 5-phosphate <=> D-Ribulose 5-phosphate. D-Ribulose 5-phosphate <=> D-Xylulose 5-phosphate (R01529, EC 5.1.3.1). Catalysed by ribulose-phosphate 3-epimerase: ADH66_19360.
Step 14: D-Ribulose 5-phosphate <=> D-Ribulose 1,5-bisphosphate. Reaction R01523. No gene is listed for this step.

Reaction sequence 2 (genes listed for only part of it)
Step 1: beta-D-Glucose 6-phosphate <=> D-Glucono-1,5-lactone 6-phosphate. Reaction R02736 or R10907. No gene is listed for this step.
Step 2: D-Glucono-1,5-lactone 6-phosphate <=> 6-Phospho-D-gluconate. D-Glucono-1,5-lactone 6-phosphate + H2O <=> 6-Phospho-D-gluconate (R02035, EC 3.1.1.31). Catalysed by 6-phosphogluconolactonase: ADH66_02415.
Step 3: 6-Phospho-D-gluconate <=> D-Ribulose 5-phosphate. Reaction R01528 or R10221. No gene is listed for this step.
Step 4: D-Ribulose 5-phosphate <=> D-Xylulose 5-phosphate. Reaction R01529 (ADH66_19360), as in step 13 of reaction sequence 1.
Step 5: From the product of step 3: D-Ribulose 5-phosphate <=> D-Ribose 5-phosphate. Reaction R01056 (ADH66_10350), as in step 12 of reaction sequence 1.
Step 6: D-Ribose 5-phosphate + D-Xylulose 5-phosphate <=> Sedoheptulose 7-phosphate + D-Glyceraldehyde 3-phosphate. Reaction R01641 (ADH66_03020, ADH66_03025, ADH66_07385, ADH66_07390, ADH66_11435, ADH66_11440), as in step 11 of reaction sequence 1.
Step 7: Sedoheptulose 7-phosphate + D-Glyceraldehyde 3-phosphate <=> D-Erythrose 4-phosphate + D-Fructose 6-phosphate. Reaction R08575. No gene is listed for this step.
Step 8: D-Erythrose 4-phosphate + D-Xylulose 5-phosphate <=> D-Fructose 6-phosphate + D-Glyceraldehyde 3-phosphate. Reaction R01067 (ADH66_03020, ADH66_03025, ADH66_07385, ADH66_07390, ADH66_11435, ADH66_11440), as in step 7 of reaction sequence 1.
Step 9: D-Fructose 6-phosphate <=> alpha-D-Glucose 6-phosphate. alpha-D-Glucose 6-phosphate <=> D-Fructose 6-phosphate (R13199, EC 5.3.1.9). Catalysed by glucose-6-phosphate isomerase: ADH66_04220.
Step 10: alpha-D-Glucose 6-phosphate <=> beta-D-Glucose 6-phosphate (R02739, EC 5.3.1.9). Catalysed by glucose-6-phosphate isomerase: ADH66_04220.

Reaction sequence 3 (genes listed for only part of it)
Step 1: D-Gluconic acid <=> 2-Dehydro-3-deoxy-D-gluconate. Reaction R01538. No gene is listed for this step.
Step 2: 2-Dehydro-3-deoxy-D-gluconate <=> 2-Dehydro-3-deoxy-6-phospho-D-gluconate. ATP + 2-Dehydro-3-deoxy-D-gluconate <=> ADP + 2-Dehydro-3-deoxy-6-phospho-D-gluconate (R01541, EC 2.7.1.45). Catalysed by 2-dehydro-3-deoxygluconokinase: ADH66_01950.
Step 3: 2-Dehydro-3-deoxy-6-phospho-D-gluconate <=> D-Glyceraldehyde 3-phosphate + Pyruvate (R05605, EC 4.1.2.14). Catalysed by 2-dehydro-3-deoxyphosphogluconate aldolase / (4S)-4-hydroxy-2-oxoglutarate aldolase: ADH66_02085.
Step 4: D-Glyceraldehyde 3-phosphate <=> 3-Phospho-D-glyceroyl phosphate. Reaction R01061 (ADH66_13725), as in step 3 of reaction sequence 1.
Step 5: 3-Phospho-D-glyceroyl phosphate <=> 3-Phospho-D-glycerate. Reaction R01512 (ADH66_04350), as in step 2 of reaction sequence 1.

Reaction sequence 4 (genes listed for only part of it)
Step 1: L-Aspartate <=> 4-Phospho-L-aspartate. ATP + L-Aspartate <=> ADP + 4-Phospho-L-aspartate (R00480, EC 2.7.2.4). Catalysed by aspartate kinase: ADH66_06385.
Step 2: 4-Phospho-L-aspartate <=> L-Aspartate 4-semialdehyde. L-Aspartate 4-semialdehyde + Orthophosphate + NADP+ <=> 4-Phospho-L-aspartate + NADPH + H+ (R02291, EC 1.2.1.11). Catalysed by aspartate-semialdehyde dehydrogenase: ADH66_10265.
Step 3: L-Aspartate 4-semialdehyde <=> L-2,4-Diaminobutanoate. L-Glutamate + L-Aspartate 4-semialdehyde <=> 2-Oxoglutarate + L-2,4-Diaminobutanoate (R06977, EC 2.6.1.76). Catalysed by diaminobutyrate-2-oxoglutarate transaminase: ADH66_01965.
Step 4: L-2,4-Diaminobutanoate <=> N(gamma)-Acetyldiaminobutyrate. Reaction R06978. No gene is listed for this step.
Step 5: N(gamma)-Acetyldiaminobutyrate <=> Ectoine. Reaction R06979. No gene is listed for this step.

Further reactions
  Acetyl-CoA <=> Malonyl-CoA. ATP + Acetyl-CoA + HCO3- <=> ADP + Orthophosphate + Malonyl-CoA (R00742, EC 6.4.1.2). Catalysed by acetyl-CoA carboxylase, biotin carboxylase subunit: ADH66_00170; acetyl-CoA carboxylase carboxyl transferase subunit alpha: ADH66_00160; acetyl-CoA carboxylase carboxyl transferase subunit beta: ADH66_00165; acetyl-CoA carboxylase biotin carboxyl carrier protein: ADH66_00180.
  Fumarate <=> (S)-Malate. (S)-Malate <=> Fumarate + H2O (R01082, EC 4.2.1.2). Catalysed by fumarate hydratase subunit alpha: ADH66_11395; fumarate hydratase subunit beta: ADH66_13750.
  2-Hydroxymuconate <=> gamma-Oxalocrotonate (R03966, EC 5.3.2.6). Catalysed by 4-oxalocrotonate tautomerase: ADH66_03415, ADH66_16410.
  Acetaldehyde <=> Acetyl-CoA. Acetaldehyde + CoA + NAD+ <=> Acetyl-CoA + NADH + H+ (R00228, EC 1.2.1.10). Catalysed by acetaldehyde dehydrogenase / alcohol dehydrogenase: ADH66_04705.
  2-Hydroxy-5-methyl-cis,cis-muconate <=> 2-Oxo-5-methyl-cis-muconate (R05389, EC 5.3.2.6). Catalysed by 4-oxalocrotonate tautomerase: ADH66_03415, ADH66_16410.
  Acetyl-CoA <=> Pyruvate. 2 Reduced ferredoxin + Acetyl-CoA + CO2 + 2 H+ <=> 2 Oxidized ferredoxin + Pyruvate + CoA (R01196, EC 1.2.7.1, 1.2.7.11). Catalysed by 2-oxoglutarate/2-oxoacid ferredoxin oxidoreductase subunit alpha: ADH66_06680; 2-oxoglutarate/2-oxoacid ferredoxin oxidoreductase subunit beta: ADH66_06685; pyruvate-ferredoxin/flavodoxin oxidoreductase: ADH66_08495.
  Acetyl-CoA <=> Pyruvate. Pyruvate + CoA + Oxidized flavodoxin <=> Acetyl-CoA + CO2 + Reduced flavodoxin (R10866, EC 1.2.8.1). Catalysed by pyruvate-ferredoxin/flavodoxin oxidoreductase: ADH66_08495.
  Pyruvate <=> Phosphoenolpyruvate. ATP + Pyruvate + Orthophosphate <=> AMP + Phosphoenolpyruvate + Diphosphate (R00206, EC 2.7.9.1). Catalysed by pyruvate, orthophosphate dikinase: ADH66_01435.
  Succinyl-CoA <=> 2-Oxoglutarate. 2 Reduced ferredoxin + Succinyl-CoA + CO2 + 2 H+ <=> 2 Oxidized ferredoxin + 2-Oxoglutarate + CoA (R01197, EC 1.2.7.11, 1.2.7.3). Catalysed by 2-oxoglutarate/2-oxoacid ferredoxin oxidoreductase subunit alpha: ADH66_06680; 2-oxoglutarate/2-oxoacid ferredoxin oxidoreductase subunit beta: ADH66_06685; 2-oxoglutarate ferredoxin oxidoreductase subunit delta: ADH66_06675; 2-oxoglutarate ferredoxin oxidoreductase subunit gamma: ADH66_06690.
  2-Oxoglutarate <=> Isocitrate. Isocitrate + NADP+ <=> 2-Oxoglutarate + CO2 + NADPH + H+ (R00267, EC 1.1.1.42). Catalysed by isocitrate dehydrogenase: ADH66_04960.
  Oxaloacetate + Acetyl-CoA <=> Citrate. Citrate + CoA <=> Acetyl-CoA + H2O + Oxaloacetate (R00351, EC 2.3.3.5). Catalysed by 2-methylcitrate synthase: ADH66_01585, ADH66_13735.
  Isocitrate <=> Oxalosuccinate. Isocitrate + NADP+ <=> Oxalosuccinate + NADPH + H+ (R01899, EC 1.1.1.42). Catalysed by isocitrate dehydrogenase: ADH66_04960.
  Oxalosuccinate <=> 2-Oxoglutarate. Oxalosuccinate <=> 2-Oxoglutarate + CO2 (R00268, EC 1.1.1.42). Catalysed by isocitrate dehydrogenase: ADH66_04960.
  2-Oxoglutarate <=> L-Glutamate. L-Glutamate + NADP+ + H2O <=> 2-Oxoglutarate + Ammonia + NADPH + H+ (R00248, EC 1.4.1.13, 1.4.1.4). Catalysed by glutamate dehydrogenase (NADP+): ADH66_14030; glutamate synthase (NADPH) small chain: ADH66_02330.
  Glycine <=> L-Serine. 5,10-Methylenetetrahydrofolate + Glycine + H2O <=> Tetrahydrofolate + L-Serine (R00945, EC 2.1.2.1). Catalysed by glycine hydroxymethyltransferase: glyA (ADH66_04670).
  Hydroxypyruvate <=> D-Glycerate. D-Glycerate + NAD+ <=> Hydroxypyruvate + NADH + H+ (R01388, EC 1.1.1.29). Catalysed by glycerate dehydrogenase: ADH66_08215.
  D-Glycerate <=> 2-Phospho-D-glycerate. D-Glycerate + ATP <=> 2-Phospho-D-glycerate + ADP (R08572, EC 2.7.1.165). Catalysed by glycerate 2-kinase: ADH66_08100.
  2-Phospho-D-glycerate <=> Phosphoenolpyruvate. 2-Phospho-D-glycerate <=> Phosphoenolpyruvate + H2O (R00658, EC 4.2.1.11). Catalysed by enolase 1/2/3: ADH66_06695.
  Phenylacetic acid <=> Phenylacetyl-CoA. ATP + Phenylacetic acid + CoA <=> AMP + Diphosphate + Phenylacetyl-CoA (R02539, EC 6.2.1.30). Catalysed by phenylacetate-CoA ligase: ADH66_04080.
  Acetate <=> Acetyl phosphate. ATP + Acetate <=> ADP + Acetyl phosphate (R00315, EC 2.7.2.1). Catalysed by acetate kinase: ADH66_02710.
  Acetate <=> Acetyl-CoA. ATP + Acetate + CoA <=> AMP + Diphosphate + Acetyl-CoA (R00235, EC 6.2.1.1). Catalysed by acetyl-CoA synthetase: ADH66_19270.
  Formate + Tetrahydrofolate <=> 10-Formyltetrahydrofolate. Tetrahydrofolate + Formate + ATP <=> ADP + Orthophosphate + 10-Formyltetrahydrofolate (R00943, EC 6.3.4.3). Catalysed by formate--tetrahydrofolate ligase: ADH66_10365.
  10-Formyltetrahydrofolate <=> 5,10-Methenyltetrahydrofolate. 5,10-Methenyltetrahydrofolate + H2O <=> 10-Formyltetrahydrofolate + H+ (R01655, EC 3.5.4.9). Catalysed by methylenetetrahydrofolate dehydrogenase (NADP+) / methenyltetrahydrofolate cyclohydrolase: ADH66_10325.
  5,10-Methenyltetrahydrofolate <=> 5,10-Methylenetetrahydrofolate. 5,10-Methylenetetrahydrofolate + NADP+ <=> 5,10-Methenyltetrahydrofolate + NADPH (R01220, EC 1.5.1.5). Catalysed by methylenetetrahydrofolate dehydrogenase (NADP+) / methenyltetrahydrofolate cyclohydrolase: ADH66_10325.
  5,10-Methylenetetrahydrofolate <=> 5-Methyltetrahydrofolate. 5-Methyltetrahydrofolate + NAD+ <=> 5,10-Methylenetetrahydrofolate + NADH + H+ (R07168, EC 1.5.1.54). Catalysed by methylenetetrahydrofolate reductase (NADH): ADH66_08960.
  L-Ribulose 5-phosphate <=> D-Xylulose 5-phosphate (R05850, EC 5.1.3.4). Catalysed by L-ribulose-5-phosphate 4-epimerase: ADH66_00125.
  D-Galacturonate <=> D-Tagaturonate (R01983, EC 5.3.1.12). Catalysed by glucuronate isomerase: ADH66_02395.
  3-Oxopropanoate <=> Acetyl-CoA. 3-Oxopropanoate + CoA + NAD+ <=> Acetyl-CoA + CO2 + NADH + H+ (R00705, EC 1.2.1.18, 1.2.1.27). Catalysed by malonate-semialdehyde dehydrogenase (acetylating) / methylmalonate-semialdehyde dehydrogenase: ADH66_08115.
  3-Oxopropanoate <=> Acetyl-CoA. 3-Oxopropanoate + CoA + NADP+ <=> Acetyl-CoA + CO2 + NADPH + H+ (R00706, EC 1.2.1.18). Catalysed by malonate-semialdehyde dehydrogenase (acetylating) / methylmalonate-semialdehyde dehydrogenase: ADH66_08115.
  D-Fructose 6-phosphate <=> D-Fructose 1,6-bisphosphate. ATP + D-Fructose 6-phosphate <=> ADP + D-Fructose 1,6-bisphosphate (R00756, EC 2.7.1.11). Catalysed by 6-phosphofructokinase 1: ADH66_09365; ATP-dependent phosphofructokinase / diphosphate-dependent phosphofructokinase: ADH66_08435.
  Ethylene glycol <=> Glycolaldehyde. Ethylene glycol + NAD+ <=> Glycolaldehyde + NADH + H+ (R01781, EC 1.1.1.77). Catalysed by lactaldehyde reductase: ADH66_17565.
  Glycolate <=> Glyoxylate. Glycolate + NAD+ <=> Glyoxylate + NADH + H+ (R00717, EC 1.1.1.29). Catalysed by glycerate dehydrogenase: ADH66_08215.
  Pyruvate <=> Phosphoenolpyruvate. ATP + Pyruvate <=> ADP + Phosphoenolpyruvate (R00200, EC 2.7.1.40). Catalysed by pyruvate kinase: ADH66_00735.
  Oxaloacetate <=> Phosphoenolpyruvate. GTP + Oxaloacetate <=> GDP + Phosphoenolpyruvate + CO2 (R00431, EC 4.1.1.32). Catalysed by phosphoenolpyruvate carboxykinase (GTP): ADH66_14485.
  Oxaloacetate <=> Phosphoenolpyruvate. ITP + Oxaloacetate <=> IDP + Phosphoenolpyruvate + CO2 (R00726, EC 4.1.1.32). Catalysed by phosphoenolpyruvate carboxykinase (GTP): ADH66_14485.
  L-Glutamate <=> L-Glutamine. 2 L-Glutamate + NADP+ <=> L-Glutamine + 2-Oxoglutarate + NADPH + H+ (R00114, EC 1.4.1.13). Catalysed by glutamate synthase (NADPH) small chain: ADH66_02330.
  L-Glutamate <=> L-Glutamyl-tRNA(Glu). tRNA(Glu) + L-Glutamate + ATP <=> L-Glutamyl-tRNA(Glu) + Diphosphate + AMP (R05578, EC 6.1.1.17). Catalysed by glutamyl-tRNA synthetase: ADH66_01500, ADH66_08645.
  3-Phospho-D-glycerate <=> 3-Phosphonooxypyruvate. 3-Phospho-D-glycerate + NAD+ <=> 3-Phosphonooxypyruvate + NADH + H+ (R01513, EC 1.1.1.95). Catalysed by D-3-phosphoglycerate dehydrogenase / 2-oxoglutarate reductase: ADH66_14150.
  Glycerone phosphate <=> Methylglyoxal. Glycerone phosphate <=> Methylglyoxal + Orthophosphate (R01016, EC 4.2.3.3). Catalysed by methylglyoxal synthase: ADH66_14450.
  D-Fructose 6-phosphate <=> D-Fructose 1,6-bisphosphate. Diphosphate + D-Fructose 6-phosphate <=> Orthophosphate + D-Fructose 1,6-bisphosphate (R00764, EC 2.7.1.90). Catalysed by ATP-dependent phosphofructokinase / diphosphate-dependent phosphofructokinase: ADH66_08435.
  D-Ribose 5-phosphate <=> 5-Phospho-alpha-D-ribose 1-diphosphate. ATP + D-Ribose 5-phosphate <=> AMP + 5-Phospho-alpha-D-ribose 1-diphosphate (R01049, EC 2.7.6.1). Catalysed by ribose-phosphate pyrophosphokinase: ADH66_16175.
  Glutaconyl-1-CoA <=> Crotonoyl-CoA. Glutaconyl-1-CoA <=> Crotonoyl-CoA + CO2 (R03028, EC 1.3.8.6, 7.2.4.5). Catalysed by carboxybiotin decarboxylase: ADH66_02200; glutaconyl-CoA/methylmalonyl-CoA decarboxylase subunit gamma: ADH66_02205.
  L-Serine <=> O-Acetyl-L-serine. L-Serine + Acetyl-CoA <=> O-Acetyl-L-serine + CoA (R00586, EC 2.3.1.30). Catalysed by serine O-acetyltransferase: ADH66_16170.
  Hydrogen sulfide + O-Acetyl-L-serine <=> Acetate + L-Cysteine. O-Acetyl-L-serine + Hydrogen sulfide <=> L-Cysteine + Acetate (R00897, EC 2.5.1.47). Catalysed by cysteine synthase: ADH66_00660.
  L-Serine <=> 5,10-Methylenetetrahydromethanopterin. L-Serine + 5,6,7,8-Tetrahydromethanopterin <=> 5,10-Methylenetetrahydromethanopterin + Glycine + H2O (R09099, EC 2.1.2.1). Catalysed by glycine hydroxymethyltransferase: glyA.
  2-Phospho-D-glycerate <=> 3-Phospho-D-glycerate (R01518, EC 5.4.2.12). Catalysed by 2,3-bisphosphoglycerate-independent phosphoglycerate mutase: ADH66_04335.
  alpha-D-Glucose 6-phosphate <=> beta-D-Fructose 6-phosphate (R02740, EC 5.3.1.9). Catalysed by glucose-6-phosphate isomerase: ADH66_04220.
  L-Aspartate 4-semialdehyde <=> (2S,4S)-4-Hydroxy-2,3,4,5-tetrahydrodipicolinate. L-Aspartate 4-semialdehyde + Pyruvate <=> (2S,4S)-4-Hydroxy-2,3,4,5-tetrahydrodipicolinate + H2O (R10147, EC 4.3.3.7). Catalysed by 4-hydroxy-tetrahydrodipicolinate synthase: ADH66_08095, ADH66_10270.
  Ammonia <=> L-Glutamine. ATP + L-Glutamate + Ammonia <=> ADP + Orthophosphate + L-Glutamine (R00253, EC 6.3.1.2). Catalysed by glutamine synthetase: ADH66_13120, ADH66_13140, ADH66_13255.
  3'-Phosphoadenylyl sulfate <=> Adenylyl sulfate. 3'-Phosphoadenylyl sulfate + H2O <=> Adenylyl sulfate + Orthophosphate (R00508, EC 3.1.3.7). Catalysed by bifunctional oligoribonuclease and PAP phosphatase NrnA: ADH66_18615.
  D-Glucose 1-phosphate <=> UDP-glucose. UTP + D-Glucose 1-phosphate <=> Diphosphate + UDP-glucose (R00289, EC 2.7.7.9). Catalysed by UTP--glucose-1-phosphate uridylyltransferase: ADH66_01875.
  Ethanol <=> Acetaldehyde. Ethanol + NAD+ <=> Acetaldehyde + NADH + H+ (R00754, EC 1.1.1.1). Catalysed by acetaldehyde dehydrogenase / alcohol dehydrogenase: ADH66_04705.
  D-Fructose 1-phosphate <=> Glycerone phosphate. D-Fructose 1-phosphate <=> Glycerone phosphate + D-Glyceraldehyde (R02568, EC 4.1.2.13). Catalysed by fructose-bisphosphate aldolase, class II: ADH66_05490, ADH66_11675.
  alpha-D-Glucose <=> beta-D-Glucose (R01602, EC 5.1.3.3). Catalysed by aldose 1-epimerase: ADH66_08620, ADH66_16030.
  beta-D-Glucose <=> beta-D-Glucose 6-phosphate. ATP + beta-D-Glucose <=> ADP + beta-D-Glucose 6-phosphate (R01600, EC 2.7.1.2). Catalysed by glucokinase: ADH66_08615.
  alpha-D-Glucose <=> alpha-D-Glucose 6-phosphate. ATP + alpha-D-Glucose <=> ADP + alpha-D-Glucose 6-phosphate (R01786, EC 2.7.1.2). Catalysed by glucokinase: ADH66_08615.
  D-Glucose 1-phosphate <=> alpha-D-Glucose 6-phosphate (R00959, EC 5.4.2.2). Catalysed by phosphoglucomutase: ADH66_00370.
  Butanal <=> Butanoyl-CoA. Butanal + CoA + NAD+ <=> Butanoyl-CoA + NADH + H+ (R01172, EC 1.2.1.10). Catalysed by acetaldehyde dehydrogenase / alcohol dehydrogenase: ADH66_04705.
  2,4,6/3,5-Pentahydroxycyclohexanone <=> 3D-3,5/4-Trihydroxycyclohexane-1,2-dione. 2,4,6/3,5-Pentahydroxycyclohexanone <=> 3D-3,5/4-Trihydroxycyclohexane-1,2-dione + H2O (R02782, EC 4.2.1.44). Catalysed by inosose dehydratase: ADH66_02090.
  D-Glucuronate <=> D-Fructuronate (R01482, EC 5.3.1.12). Catalysed by glucuronate isomerase: ADH66_02395.
  L-Homoserine <=> O-Phospho-L-homoserine. ATP + L-Homoserine <=> ADP + O-Phospho-L-homoserine (R01771, EC 2.7.1.39). Catalysed by homoserine kinase: ADH66_06380.
  O-Phospho-L-homoserine <=> L-Threonine. O-Phospho-L-homoserine + H2O <=> L-Threonine + Orthophosphate (R01466, EC 4.2.3.1). Catalysed by threonine synthase: ADH66_09060.
  L-Homoserine <=> L-Aspartate 4-semialdehyde. L-Homoserine + NAD+ <=> L-Aspartate 4-semialdehyde + NADH + H+ (R01773, EC 1.1.1.3). Catalysed by homoserine dehydrogenase: ADH66_06375.
  L-Homoserine <=> L-Aspartate 4-semialdehyde. L-Homoserine + NADP+ <=> L-Aspartate 4-semialdehyde + NADPH + H+ (R01775, EC 1.1.1.3). Catalysed by homoserine dehydrogenase: ADH66_06375.
  L-Homoserine <=> O-Succinyl-L-homoserine. Succinyl-CoA + L-Homoserine <=> CoA + O-Succinyl-L-homoserine (R01777, EC 2.3.1.46). Catalysed by homoserine O-succinyltransferase/O-acetyltransferase: ADH66_02855.
  L-Rhamnulose <=> L-Rhamnulose 1-phosphate. ATP + L-Rhamnulose <=> ADP + L-Rhamnulose 1-phosphate (R03014, EC 2.7.1.5). Catalysed by rhamnulokinase: ADH66_17550.
  L-Rhamnulose 1-phosphate <=> (S)-Lactaldehyde + Glycerone phosphate. L-Rhamnulose 1-phosphate <=> Glycerone phosphate + (S)-Lactaldehyde (R02263, EC 4.1.2.19). Catalysed by rhamnulose-1-phosphate aldolase: ADH66_17560.
  (S)-Lactate <=> Pyruvate. (S)-Lactate + NAD+ <=> Pyruvate + NADH + H+ (R00703, EC 1.1.1.27). Catalysed by L-lactate dehydrogenase: ADH66_13880.
  N-Succinyl-LL-2,6-diaminoheptanedioate <=> LL-2,6-Diaminoheptanedioate. N-Succinyl-LL-2,6-diaminoheptanedioate + H2O <=> Succinate + LL-2,6-Diaminoheptanedioate (R02734, EC 3.5.1.18). Catalysed by succinyl-diaminopimelate desuccinylase: ADH66_04735.
  LL-2,6-Diaminoheptanedioate <=> meso-2,6-Diaminoheptanedioate (R02735, EC 5.1.1.7). Catalysed by diaminopimelate epimerase: ADH66_13230.
  meso-2,6-Diaminoheptanedioate <=> L-Lysine. meso-2,6-Diaminoheptanedioate <=> L-Lysine + CO2 (R00451, EC 4.1.1.20). Catalysed by diaminopimelate decarboxylase: ADH66_09025.
  L-Fuculose 1-phosphate <=> (S)-Lactaldehyde + Glycerone phosphate. L-Fuculose 1-phosphate <=> Glycerone phosphate + (S)-Lactaldehyde (R02262, EC 4.1.2.17). Catalysed by L-fuculose-phosphate aldolase: ADH66_04745.
  2-Carboxy-2,5-dihydro-5-oxofuran-2-acetate <=> 2-Oxo-2,3-dihydrofuran-5-acetate. 2-Carboxy-2,5-dihydro-5-oxofuran-2-acetate <=> 2-Oxo-2,3-dihydrofuran-5-acetate + CO2 (R03470, EC 4.1.1.44). Catalysed by 4-carboxymuconolactone decarboxylase: ADH66_10410, ADH66_10475.
  D-Allose 6-phosphate <=> D-Allulose 6-phosphate (R09030, EC 5.3.1.6). Catalysed by ribose 5-phosphate isomerase B: ADH66_10350.
  O-Phospho-L-serine <=> 3-Phosphonooxypyruvate. O-Phospho-L-serine + 2-Oxoglutarate <=> 3-Phosphonooxypyruvate + L-Glutamate (R04173, EC 2.6.1.52). Catalysed by phosphoserine aminotransferase: ADH66_14145.
  2,3,4,5-Tetrahydrodipicolinate <=> (2S,4S)-4-Hydroxy-2,3,4,5-tetrahydrodipicolinate. 2,3,4,5-Tetrahydrodipicolinate + NAD+ + H2O <=> (2S,4S)-4-Hydroxy-2,3,4,5-tetrahydrodipicolinate + NADH + H+ (R04198, EC 1.17.1.8). Catalysed by 4-hydroxy-tetrahydrodipicolinate reductase: ADH66_10275.
  2,3,4,5-Tetrahydrodipicolinate <=> (2S,4S)-4-Hydroxy-2,3,4,5-tetrahydrodipicolinate. 2,3,4,5-Tetrahydrodipicolinate + NADP+ + H2O <=> (2S,4S)-4-Hydroxy-2,3,4,5-tetrahydrodipicolinate + NADPH + H+ (R04199, EC 1.17.1.8). Catalysed by 4-hydroxy-tetrahydrodipicolinate reductase: ADH66_10275.
  Protoanemonin <=> cis-Acetylacrylate. Protoanemonin + H2O <=> cis-Acetylacrylate (R05510, EC 3.1.1.45). Catalysed by carboxymethylenebutenolidase: ADH66_18170.
  N-Succinyl-LL-2,6-diaminoheptanedioate <=> N-Succinyl-2-L-amino-6-oxoheptanedioate. N-Succinyl-LL-2,6-diaminoheptanedioate + 2-Oxoglutarate <=> N-Succinyl-2-L-amino-6-oxoheptanedioate + L-Glutamate (R04475, EC 2.6.1.17). Catalysed by acetylornithine/N-succinyldiaminopimelate aminotransferase: ADH66_08570.
  cis-4-Carboxymethylenebut-2-en-4-olide <=> 2-Maleylacetate. cis-4-Carboxymethylenebut-2-en-4-olide + H2O <=> 2-Maleylacetate (R03893, EC 3.1.1.45). Catalysed by carboxymethylenebutenolidase: ADH66_18170.
  Chloroacetic acid <=> Glycolate. Chloroacetic acid + H2O <=> Glycolate + Hydrochloric acid (R05287, EC 3.8.1.2). Catalysed by 2-haloacid dehalogenase: ADH66_01520, ADH66_14785.
  trans-3-Chloro-2-propene-1-ol <=> trans-3-Chloroallyl aldehyde. trans-3-Chloro-2-propene-1-ol + NAD+ <=> trans-3-Chloroallyl aldehyde + NADH + H+ (R05233, EC 1.1.1.1). Catalysed by acetaldehyde dehydrogenase / alcohol dehydrogenase: ADH66_04705.
  cis-3-Chloro-2-propene-1-ol <=> cis-3-Chloroallyl aldehyde. cis-3-Chloro-2-propene-1-ol + NAD+ <=> cis-3-Chloroallyl aldehyde + NADH + H+ (R05234, EC 1.1.1.1). Catalysed by acetaldehyde dehydrogenase / alcohol dehydrogenase: ADH66_04705.
  cis-2-Chloro-4-carboxymethylenebut-2-en-1,4-olide <=> 2-Chloromaleylacetate. cis-2-Chloro-4-carboxymethylenebut-2-en-1,4-olide + H2O <=> 2-Chloromaleylacetate (R05511, EC 3.1.1.45). Catalysed by carboxymethylenebutenolidase: ADH66_18170.
  trans-4-Carboxymethylenebut-2-en-4-olide <=> 2-Maleylacetate. trans-4-Carboxymethylenebut-2-en-4-olide + H2O <=> 2-Maleylacetate (R06838, EC 3.1.1.45). Catalysed by carboxymethylenebutenolidase: ADH66_18170.
  D-Mannonate <=> 2-Dehydro-3-deoxy-D-gluconate. D-Mannonate <=> 2-Dehydro-3-deoxy-D-gluconate + H2O (R05606, EC 4.2.1.8). Catalysed by mannonate dehydratase: ADH66_02390.
  2,5-Dichloro-carboxymethylenebut-2-en-4-olide <=> 2,5-Dichloro-4-oxohex-2-enedioate. 2,5-Dichloro-carboxymethylenebut-2-en-4-olide + H2O <=> 2,5-Dichloro-4-oxohex-2-enedioate (R06835, EC 3.1.1.45). Catalysed by carboxymethylenebutenolidase: ADH66_18170.
  1-Hydroxymethylnaphthalene <=> 1-Naphthaldehyde. 1-Hydroxymethylnaphthalene + NAD+ <=> 1-Naphthaldehyde + NADH + H+ (R06917, EC 1.1.1.1). Catalysed by acetaldehyde dehydrogenase / alcohol dehydrogenase: ADH66_04705.
  (2-Naphthyl)methanol <=> 2-Naphthaldehyde. (2-Naphthyl)methanol + NAD+ <=> 2-Naphthaldehyde + NADH + H+ (R06927, EC 1.1.1.1). Catalysed by acetaldehyde dehydrogenase / alcohol dehydrogenase: ADH66_04705.
  5-Fluoromuconolactone <=> 2-Maleylacetate. 5-Fluoromuconolactone + H2O <=> 2-Maleylacetate + Hydrofluoric acid (R08120, EC 3.1.1.45). Catalysed by carboxymethylenebutenolidase: ADH66_18170.
  4-Fluoromuconolactone <=> 2-Maleylacetate. 4-Fluoromuconolactone + H2O <=> 2-Maleylacetate + Hydrofluoric acid (R08121, EC 3.1.1.45). Catalysed by carboxymethylenebutenolidase: ADH66_18170.
  2,3,5-Trichlorodienelactone <=> 2,3,5-Trichloromaleylacetate. 2,3,5-Trichlorodienelactone + H2O <=> 2,3,5-Trichloromaleylacetate (R09136, EC 3.1.1.45). Catalysed by carboxymethylenebutenolidase: ADH66_18170.
  3-Chloro-2-methyldienelactone <=> 3-Chloro-2-methylmaleylacetate. 3-Chloro-2-methyldienelactone + H2O <=> 3-Chloro-2-methylmaleylacetate (R09220, EC 3.1.1.45). Catalysed by carboxymethylenebutenolidase: ADH66_18170.
  2-Chloro-5-methyl-cis-dienelactone <=> 2-Chloro-5-methylmaleylacetate. 2-Chloro-5-methyl-cis-dienelactone + H2O <=> 2-Chloro-5-methylmaleylacetate (R09222, EC 3.1.1.45). Catalysed by carboxymethylenebutenolidase: ADH66_18170.
  scyllo-Inositol <=> 2,4,6/3,5-Pentahydroxycyclohexanone. scyllo-Inositol + NADP+ <=> 2,4,6/3,5-Pentahydroxycyclohexanone + NADPH + H+ (R09954, EC 1.1.1.-). Catalysed by scyllo-inositol 2-dehydrogenase (NADP+): ADH66_08415.

Other genes on the map
  ADH66_02050: 5-dehydro-4-deoxy-D-glucuronate isomerase [K01815; EC 5.3.1.17]

Name of this pathway: Microbial metabolism in diverse environments - Acutalibacter muris
KEGG pathway amur01120
Class: Pathway map
